# Cardiolipin Biosynthesis CL(13:0/a-15:0/18:0/i-18:0) (SMP0623789)

Organism: Rattus norvegicus
Category: Metabolite Pathway / Metabolic
Propagated by homology from SMP0196497

## Description
Cardiolipin (CL) is an important component of the inner mitochondrial membrane where it constitutes about 20% of the total lipid composition. It is essential for the optimal function of numerous enzymes that are involved in mitochondrial energy metabolism (Wikipedia). Cardiolipin biosynthesis occurs mainly in the mitochondria, but there also exists an alternative synthesis route for CDP-diacylglycerol that takes place in the endoplasmic reticulum. This second route may supplement this pathway. All membrane-localized enzymes are coloured dark green in the image. First, dihydroxyacetone phosphate (or glycerone phosphate) from glycolysis is used by the cytosolic enzyme glycerol-3-phosphate dehydrogenase [NAD(+)] to synthesize sn-glycerol 3-phosphate. Second, the mitochondrial outer membrane enzyme glycerol-3-phosphate acyltransferase esterifies an acyl-group to the sn-1 position of sn-glycerol 3-phosphate to form 1-acyl-sn-glycerol 3-phosphate (lysophosphatidic acid or LPA). Third, the enzyme 1-acyl-sn-glycerol-3-phosphate acyltransferase converts LPA into phosphatidic acid (PA or 1,2-diacyl-sn-glycerol 3-phosphate) by esterifying an acyl-group to the sn-2 position of the glycerol backbone. PA is then transferred to the inner mitochondrial membrane to continue cardiolipin synthesis. Fourth, magnesium-dependent phosphatidate cytidylyltransferase catalyzes the conversion of PA into CDP-diacylglycerol. Fifth, CDP-diacylglycerol--glycerol-3-phosphate 3-phosphatidyltransferase synthesizes phosphatidylglycerophosphate (PGP). Sixth, phosphatidylglycerophosphatase and protein-tyrosine phosphatase dephosphorylates PGP to form phosphatidylglycerol (PG). Last, cardiolipin synthase catalyzes the synthesis of cardiolipin by transferring a phosphatidyl group from a second CDP-diacylglycerol to PG. It requires a divalent metal cation cofactor.

## References
PMID 15057822, PMID 22673903, PMID 15489334, PMID 15632090